1391_or_mb1_mdr_rdr_dp_mb2_lib_bz_fix (JorgeAEP/JorgeEspejel_MasterThesis): Purine metabolism
Organism: an organism or community that the file does not name
11 reactions and 8 genes.
The model file names no subsystems; reactions are grouped by the subsystem or pathway that their identifiers have in BiGG, VMH, KEGG or MetaCyc, so a group may be only a fragment of its pathway.

1. DGTP:pyruvate 2-O-phosphotransferase, cytosol, EC 2.7.1.40
   DGDP + H+ + Phosphoenolpyruvate => DGTP + Pyruvate  (cytosol)
   Genes: OHNHND_01176

2. AP3S
   ADP + ATP + 4 H+ => P1,P3-Bis(5-adenosyl) triphosphate + Diphosphate  (cytosol)
   Genes: OHNHND_02000

3. TPHAP
   H2O + P1,P3-Bis(5-adenosyl) triphosphate => ADP + AMP + 5 H+  (cytosol)

4. ATAH_1
   Allantoate + H2O <=> (-)-Ureidoglycolate + Urea  (cytosol)

5. Deoxyadenosine kinase, EC 2.7.1.145, 2.7.1.74, 2.7.1.76
   ATP + Deoxyadenosine => ADP + DAMP + H+  (cytosol)
   Genes: OHNHND_01526

6. Deoxyguanosine kinase, EC 2.7.1.113, 2.7.1.145, 2.7.1.74
   ATP + Deoxyguanosine => ADP + DGMP + H+  (cytosol)
   Genes: OHNHND_00783 or OHNHND_01776 or OHNHND_01526 or OHNHND_01776

7. GDPDPKE
   ATP + GTP + 6 H+ => AMP + PppGpp  (cytosol)
   Genes: OHNHND_02268

8. GDTPR
   H2O + PppGpp => 8 H+ + Phosphate + Guanosine 3',5'-bis(diphosphate)  (cytosol)
   Genes: OHNHND_04404

9. PPGPPDPE
   H2O + PppGpp => GTP + 7 H+ + Diphosphate  (cytosol)
   Genes: OHNHND_02268

10. Nucleoside diphosphate kinase  ATPIDP, EC 2.7.4.6
   ATP + IDP <=> ADP + ITP  (cytosol)
   Genes: OHNHND_04786

11. DATP:pyruvate O2-phosphotransferase Purine metabolism EC:2.7.1.40
   DADP + H+ + Phosphoenolpyruvate => DATP + Pyruvate  (cytosol)
   Genes: OHNHND_01176

Genes: OHNHND_01176, OHNHND_02000, OHNHND_01526, OHNHND_00783, OHNHND_01776, OHNHND_02268, OHNHND_04404, OHNHND_04786